One subsystem of AGORA2 Streptococcus agalactiae CCUG 29782, a genome-scale metabolic model of Streptococcus agalactiae CCUG 29782, version 2.01: 14 reactions and 17 genes.

1. NAD Kinase, EC 2.7.1.23
   ATP + NAD+ => ADP + H+ + NADP+  (cytosol)
   Genes: SAG0056_RS0108690

2. NAD kinase (dTTP), EC 2.7.1.23
   dTTP + NAD+ => dTDP + H+ + NADP+  (cytosol)
   Genes: SAG0056_RS0108690

3. nicotinamide-nucleotide adenylyltransferase, EC 2.7.7.1, 2.7.7.18
   ATP + H+ + NMN => NAD+ + Diphosphate  (cytosol)
   Genes: SAG0056_RS0104585

4. NMN phosphatase, EC 3.1.3.2
   ADP + H+ + NMN => ATP + N-Ribosylnicotinamide  (cytosol)
   Genes: SAG0056_RS0110575

5. Purine-Nucleoside Phosphorylase, EC 2.4.2.-, 2.4.2.1
   phosphate + N-Ribosylnicotinamide <=> H+ + Nicotinamide + alpha-D-Ribose 1-phosphate  (cytosol)
   Genes: (SAG0056_RS0108220 or SAG0056_RS0108230) or SAG0056_RS0108220 or (deoD [WP_000022113.1] or WP_000173379.1)

6. nicotinamidase, EC 3.5.1.19
   H2O + Nicotinamide => Nicotinate + Ammonium  (cytosol)
   Genes: SAG0056_RS0104645

7. NAPRTase, EC 2.4.2.11
   H+ + Nicotinate + 5-Phospho-alpha-D-ribose 1-diphosphate => Nicotinate D-ribonucleotide + Diphosphate  (cytosol)
   Genes: SAG0056_RS0106590 or QOR44_RS01680 [WP_000276183.1]

8. Nicotinate-Nucleotide Adenylyltransferase, EC 2.7.7.1, 2.7.7.18
   ATP + H+ + Nicotinate D-ribonucleotide => Deamino-NAD+ + Diphosphate  (cytosol)
   Genes: 1105256.3.895_4.peg

9. NAD synthase (nh3), EC 6.3.1.5, 6.3.5.1
   ATP + Deamino-NAD+ + Ammonium => AMP + H+ + NAD+ + Diphosphate  (cytosol)
   Genes: 1105256.3.1295.peg

10. NAD Synthase (Glutamine-Hydrolysing), EC 6.3.5.1
   ATP + Deamino-NAD+ + L-glutamine + H2O => AMP + L-glutamate + H+ + NAD+ + Diphosphate  (cytosol)
   Genes: WP_001042250.1

11. Nicotinate-nucleotide dimethylbenzimidazole phosphoribosyltransferase, EC 2.4.2.21
   5,6-Dimethylbenzimidazole + Nicotinate D-ribonucleotide => N1-(5-Phospho-alpha-D-ribosyl)-5,6-dimethylbenzimidazole + H+ + Nicotinate  (cytosol)

12. nucleotide phosphatase, EC 2.4.2.1
   H+ + Nicotinate + alpha-D-Ribose 1-phosphate <=> Nicotinate D-ribonucleoside + phosphate  (cytosol)
   Genes: (SAG0056_RS0108230 or SAG0056_RS0108220) or (WP_000173379.1 or deoD [WP_000022113.1])

13. Nicotinate D-Ribonucleotide Phosphohydrolase, EC 3.1.3.-, 3.1.3.5
   H2O + Nicotinate D-ribonucleotide => Nicotinate D-ribonucleoside + phosphate  (cytosol)
   Genes: SAG0056_RS0103040

14. NADH peroxidase
   Hydrogen peroxide + H+ + NADH => 2 H2O + NAD+  (cytosol)
   Genes: (SAG0056_RS0106495 or QOR44_RS01585 [WP_000137254.1] or SAG0056_RS0108960) or (SAG0056_RS0108960 or QOR44_RS01585 [WP_000137254.1] or SAG0056_RS0106495)

Subsystem: NAD metabolism